Tryptophan metabolism - Listeria monocytogenes M7 (serotype 4a)
KEGG pathway lmq00380
Organism: Listeria monocytogenes M7 (serotype 4a) (Prokaryotes > Bacteria > Bacilli > Listeria)
Derived from the reference map by orthology, which does not show that the pathway is active here.
Class: Metabolism > Amino acid metabolism

[Reactions]
  3-Hydroxyanthranilate => Cinnavalininate. 2 3-Hydroxyanthranilate + 4 Oxygen <=> Cinnavalininate + 2 Superoxide + 2 Hydrogen peroxide + 2 H+ (R02670, EC 1.11.1.6). Catalysed by catalase: kat (LMM7_2905).
  (Indol-3-yl)acetamide => Indole-3-acetate. (Indol-3-yl)acetamide + H2O <=> Indole-3-acetate + Ammonia (R03096, EC 3.5.1.4). Catalysed by amidase: LMM7_2715.
  2-Oxoadipate => Glutaryl-CoA. 2-Oxoadipate + CoA + NAD+ <=> Glutaryl-CoA + CO2 + NADH + H+ (R01933, EC 1.2.1.-). Catalysed by dihydrolipoyl dehydrogenase: pdhD (LMM7_1085), lpd (LMM7_1456).
  Acetoacetyl-CoA => Acetyl-CoA. 2 Acetyl-CoA <=> CoA + Acetoacetyl-CoA (R00238, EC 2.3.1.9). Catalysed by acetyl-CoA C-acetyltransferase: atoB (LMM7_1501).
